One subsystem of KBase model GCF_001676785.2, a genome-scale metabolic model of Brachyspira hyodysenteriae ATCC 27164: 6 reactions and 5 genes.
The model file names no subsystems; reactions are grouped by the subsystem or pathway that their identifiers have in BiGG, VMH, KEGG or MetaCyc, so a group may be only a fragment of its pathway.

1. ATP:4-amino-5-hydroxymethyl-2-methylpyrimidine 5-phosphotransferase, EC 2.7.1.49
   ATP + Toxopyrimidine <=> ADP + H+ + 4-Amino-5-phosphomethyl-2-methylpyrimidine  (cytosol)
   Genes: thiD

2. ATP:4-amino-2-methyl-5-phosphomethylpyrimidine phosphotransferase, EC 2.7.4.7
   ATP + H+ + 4-Amino-5-phosphomethyl-2-methylpyrimidine <=> ADP + 4-Amino-2-methyl-5-diphosphomethylpyrimidine  (cytosol)
   Genes: thiD

3. 2-methyl-4-amino-5-hydroxymethylpyrimidine-diphosphate:4-methyl-5-(2-phosphoethyl)-thiazole 2-methyl-4-aminopyridine-5-methenyltransferase, EC 2.5.1.3
   4-Methyl-5--2-phosphoethyl-thiazole + 4-Amino-2-methyl-5-diphosphomethylpyrimidine <=> PPi + Thiamine phosphate  (cytosol)
   Genes: thiE

4. ATP:thiamin-phosphate phosphotransferase, EC 2.7.4.16
   ATP + H+ + Thiamine phosphate <=> ADP + TPP  (cytosol)
   Genes: thiL

5. 1-Deoxy-D-xylulose-5-phosphate pyruvate-lyase (carboxylating), EC 2.2.1.7
   Pyruvate + H+ + Glyceraldehyde3-phosphate => CO2 + 1-deoxy-D-xylulose5-phosphate  (cytosol)
   Genes: dxs

6. ATP:4-methyl-5-(2-hydroxyethyl)-thiazole 2-phosphotransferase, EC 2.7.1.50
   ATP + 4-Methyl-5--2-hydroxyethyl-thiazole <=> ADP + H+ + 4-Methyl-5--2-phosphoethyl-thiazole  (cytosol)
   Genes: thiM

Subsystem: Thiamine metabolism